Glycine Biosynthesis (SMP0390516)

Organism: Alistipes shahii WAL 8301
Category: Metabolite Pathway / Metabolic
Propagated by homology from SMP0000828

Summary
Glycine biosynthesis is dependent on L-serine. L-serine is enters the cell through transporters (serine / threonine:H+ symporter TdcC, serine/threonine: Na symporter , serine:H+ symporter SdaC) and then proceeds through reversible reaction with a tetrahydrofolic acid through a serine hydroxymethyltransferase enzyme in order to produce glycine, 5,10-methylene tetrahydrofolate and water. 5,10-methylene tetrahydrofolate is a major source of one-carbon units used in other metabolic pathways.